Path2Models BMID000000141577: Nitrogen metabolism
Organism: Bordetella bronchiseptica (strain ATCC BAA-588 / NCTC 13252 / RB50)
13 reactions and 32 genes.
The model assigns no subsystems; reactions are grouped by the KEGG pathway of their KEGG reaction, so a group may be only a fragment of its pathway. Arrows are two-way because the pipeline did not curate directions.

1. L-Glutamate:ammonia ligase (ADP-forming), EC 6.3.1.2
   H(+) + L-glutamine zwitterion + ADP + phosphate ⇌ NH4(+) + ATP + L-glutamate  (intracellular)
   Genes: BB2954 or MetaCyc_BB2954_MONOMER
   KEGG R00253

2. L-Glutamate:NADP+ oxidoreductase (transaminating), EC 1.4.1.13
   H(+) + 2-oxoglutarate + L-glutamine zwitterion + NADPH ⇌ NADP(+) + 2 L-glutamate  (intracellular)
   Genes: BB4840 or BB4841 or BB1045 or BB2646 or BB3306 or BB3570 or BB4535 or BB4722 or BB0123 or BB0136 or BB0142 or BB0880 or MetaCyc_BB4841_MONOMER or MetaCyc_BB4840_MONOMER
   KEGG R00114

3. L-glutamate:NAD+ oxidoreductase (transaminating), EC 1.4.1.14
   H(+) + NADH(2-) + 2-oxoglutarate + L-glutamine zwitterion ⇌ NAD(+) + 2 L-glutamate  (intracellular)
   Genes: BB4840 or BB4841 or BB1045 or BB2646 or BB3306 or BB3570 or BB4535 or BB4722 or BB0123 or BB0136 or BB0142 or BB0880
   KEGG R00093

4. L-glutamate:NAD+ oxidoreductase (deaminating), EC 1.4.1.2, 1.4.1.3, 1.4.1.4
   H2O + NAD(+) + L-glutamate ⇌ H(+) + NADH(2-) + NH4(+) + 2-oxoglutarate  (intracellular)
   Genes: BB2646 or BB4535 or BB1045 or BB3306 or BB3570 or BB4722 or BB4840 or BB4841
   KEGG R00243

5. L-Glutamate:NADP+ oxidoreductase (deaminating), EC 1.4.1.13, 1.4.1.2, 1.4.1.3, 1.4.1.4
   H2O + NADP(+) + L-glutamate ⇌ H(+) + NH4(+) + 2-oxoglutarate + NADPH  (intracellular)
   Genes: BB2646 or BB4535 or BB1045 or BB3306 or BB3570 or BB4722 or BB4840 or BB4841 or MetaCyc_BB2646_MONOMER or MetaCyc_BB4535_MONOMER
   KEGG R00248

6. Formamide amidohydrolase, EC 3.5.1.49
   formamide + H2O ⇌ NH4(+) + formate  (intracellular)
   Genes: BB1405 or MetaCyc_BB1405_MONOMER
   KEGG R00524

7. Nitrile aminohydrolase, EC 3.5.5.1, 3.5.5.2, 3.5.5.5, 3.5.5.7
   2 H2O + a nitrile ⇌ NH4(+) + fatty acid anion  (intracellular)
   Genes: BB1116 or BB1933 or MetaCyc_BB1116_MONOMER
   KEGG R00540

8. nitrite:NAD+ oxidoreductase, EC 1.17.3.2, 1.7.1.1, 1.7.1.2
   H(+) + NADH(2-) + nitrate ⇌ nitrite + H2O + NAD(+)  (intracellular)
   Genes: BB2800 or BB2801
   KEGG R00794

9. nitrite:acceptor oxidoreductase, EC 1.7.99.4
   nitrite + H2O + an oxidized electron acceptor ⇌ nitrate + AH2  (intracellular)
   Genes: BB2800 or BB2801 or MetaCyc_BB2800_MONOMER
   KEGG R00798

10. nitrite:ferredoxin oxidoreductase, EC 1.7.7.2
   nitrite + 2 oxidized ferredoxin + H2O ⇌ 2 reduced ferredoxin + nitrate  (intracellular)
   Genes: BB2800 or BB2801
   KEGG R00791

11. nitrite:NADP+ oxidoreductase, EC 1.7.1.1, 1.7.1.2, 1.7.1.3
   H(+) + nitrate + NADPH ⇌ nitrite + H2O + NADP(+)  (intracellular)
   Genes: BB2800 or BB2801
   KEGG R00796

12. ethylnitronate:oxygen 2-oxidoreductase (nitrite-forming), EC 1.13.12.16
   H(+) + nitrite + H2O + flavin mononucleotide + acetaldehyde ⇌ FMNH2 + nitroethane + dioxygen  (intracellular)
   Genes: BB1259 or BB4587
   KEGG R00025

13. carbonate hydro-lyase (carbon-dioxide-forming), EC 1.6.5.4, 4.2.1.1
   H(+) + bicarbonate ⇌ CO(2) + H2O  (intracellular)
   Genes: BB0406 or BB1478 or MetaCyc_BB0406_MONOMER or MetaCyc_BB1478_MONOMER
   KEGG R00132, R10092

Genes: BB4840, BB4841, BB1045, BB2646, BB3306, BB3570, BB4535, BB4722, BB0123, BB0136, BB0142, BB0880, MetaCyc_BB4841_MONOMER, MetaCyc_BB4840_MONOMER, MetaCyc_BB2646_MONOMER, MetaCyc_BB4535_MONOMER, BB2954, MetaCyc_BB2954_MONOMER, BB1405, MetaCyc_BB1405_MONOMER, BB2800, BB2801, MetaCyc_BB2800_MONOMER, BB1259, BB4587, BB1116, BB1933, MetaCyc_BB1116_MONOMER, BB0406, BB1478, MetaCyc_BB0406_MONOMER, MetaCyc_BB1478_MONOMER